One subsystem of KBase model GCF_001278075.1, a genome-scale metabolic model of Streptomyces pristinaespiralis: 3 reactions and 3 genes.
The model file names no subsystems; reactions are grouped by the subsystem or pathway that their identifiers have in BiGG, VMH, KEGG or MetaCyc, so a group may be only a fragment of its pathway.

1. UDP-N-acetylmuramate:L-alanine ligase (ADP-forming), EC 6.3.2.8
   ATP + L-Alanine + UDP-MurNAc -> ADP + Phosphate + H+ + UDP-N-acetylmuramoyl-L-alanine  (cytosol)
   Genes: SPRI_RS08525

2. UDP-N-acetylmuramoyl-L-alanine:D-glutamate ligase(ADP-forming), EC 6.3.2.9
   ATP + D-Glutamate + UDP-N-acetylmuramoyl-L-alanine -> ADP + Phosphate + H+ + UDP-N-acetylmuramoyl-L-alanyl-D-glutamate  (cytosol)
   Genes: SPRI_RS26910

3. glutamate racemase, EC 5.1.1.3
   L-Glutamate <-> D-Glutamate  (cytosol)
   Genes: SPRI_RS32080

Subsystem: D-Glutamine and D-glutamate metabolism